Cardiolipin Biosynthesis CL(a-13:0/i-18:0/a-13:0/18:2(9Z,11Z)) (SMP0047209, PW048115)

Organism: Homo sapiens
Category: Disease

Summary:
Cardiolipin (CL) is an important component of the inner mitochondrial membrane where it constitutes about 20% of the total lipid composition. It is essential for the optimal function of numerous enzymes that are involved in mitochondrial energy metabolism. (Wikipedia) Cardiolipin biosynthesis occurs mainly in the mitochondria, but there also exists an alternative synthesis route for CDP-diacylglycerol that takes place in the endoplasmic reticulum. This second route may supplement this pathway. All membrane-localized enzymes are coloured dark green in the image. First, dihydroxyacetone phosphate (or glycerone phosphate) from glycolysis is used by the cytosolic enzyme glycerol-3-phosphate dehydrogenase [NAD(+)] to synthesize sn-glycerol 3-phosphate. Second, the mitochondrial outer membrane enzyme glycerol-3-phosphate acyltransferase esterifies an acyl-group to the sn-1 position of sn-glycerol 3-phosphate to form 1-acyl-sn-glycerol 3-phosphate (lysophosphatidic acid or LPA). Third, the enzyme 1-acyl-sn-glycerol-3-phosphate acyltransferase converts LPA into phosphatidic acid (PA or 1,2-diacyl-sn-glycerol 3-phosphate) by esterifying an acyl-group to the sn-2 position of the glycerol backbone. PA is then transferred to the inner mitochondrial membrane to continue cardiolipin synthesis. Fourth, magnesium-dependent phosphatidate cytidylyltransferase catalyzes the conversion of PA into CDP-diacylglycerol. Fifth, CDP-diacylglycerol--glycerol-3-phosphate 3-phosphatidyltransferase synthesizes phosphatidylglycerophosphate (PGP). Sixth, phosphatidylglycerophosphatase and protein-tyrosine phosphatase dephosphorylates PGP to form phosphatidylglycerol (PG). Last, cardiolipin synthase catalyzes the synthesis of cardiolipin by transferring a phosphatidyl group from a second CDP-diacylglycerol to PG. It requires a divalent metal cation cofactor. Newly synthesized cardiolipins undergo remodeling, a process carried out by the enzyme tafazzin. A mutated tafazzin gene disrupts this post-synthetic remodeling and causes Barth syndrome (BTHS), an X-linked human disease (PMID: 16973164). BTHS patients seem to lack acyl specificity and consequently, many potential cardiolipin species can exist (PMID: 16226238).

Proteins:
Phosphatidate cytidylyltransferase 2 (CDS2, O95674); Cardiolipin synthase (CRLS1, Q9UJA2); CDP-diacylglycerol--glycerol-3-phosphate 3-phosphatidyltransferase, mitochondrial (PGS1, Q32NB8); Glycerol-3-phosphate acyltransferase 1, mitochondrial (GPAM, Q9HCL2); Glycerol-3-phosphate dehydrogenase [NAD(+)], cytoplasmic (GPD1, P21695); Phosphatidylglycerophosphatase and protein-tyrosine phosphatase 1 (PTPMT1, Q8WUK0); 1-acyl-sn-glycerol-3-phosphate acyltransferase epsilon (AGPAT5, Q9NUQ2)

Metabolites:
Anteisotridecanoyl-CoA; CDP-DG(a-13:0/18:2(9Z,11Z)); CDP-DG(a-13:0/i-18:0); CL(a-13:0/i-18:0/a-13:0/18:2(9Z,11Z)); Coenzyme A; Cytidine monophosphate; Cytidine triphosphate; Dihydroxyacetone phosphate; Glycerol 3-phosphate; Hydrogen Ion; Isooctadecanoyl-CoA; LPA(a-13:0/0:0); NAD; NADH; PA(a-13:0/i-18:0); PG(a-13:0/i-18:0); PGP(a-13:0/i-18:0); Phosphate; Pyrophosphate; Water

Steps:
1. NADH + Dihydroxyacetone phosphate + Hydrogen Ion => NAD + Glycerol 3-phosphate; catalyst: Glycerol-3-phosphate dehydrogenase [NAD(+)], cytoplasmic (GPD1)
2. Anteisotridecanoyl-CoA + Glycerol 3-phosphate => Coenzyme A + LPA(a-13:0/0:0); catalyst: Glycerol-3-phosphate acyltransferase 1, mitochondrial (GPAM)
3. Isooctadecanoyl-CoA + LPA(a-13:0/0:0) => Coenzyme A + PA(a-13:0/i-18:0); catalyst: 1-acyl-sn-glycerol-3-phosphate acyltransferase epsilon (AGPAT5)
4. Cytidine triphosphate + PA(a-13:0/i-18:0) => CDP-DG(a-13:0/i-18:0) + Pyrophosphate; catalyst: Phosphatidate cytidylyltransferase 2 (CDS2); EC 2.7.7.41
5. CDP-DG(a-13:0/i-18:0) + Glycerol 3-phosphate => Cytidine monophosphate + PGP(a-13:0/i-18:0); catalyst: CDP-diacylglycerol--glycerol-3-phosphate 3-phosphatidyltransferase, mitochondrial (PGS1); EC 2.7.8.5
6. Water + PGP(a-13:0/i-18:0) => PG(a-13:0/i-18:0) + Phosphate; catalyst: Phosphatidylglycerophosphatase and protein-tyrosine phosphatase 1 (PTPMT1)
7. PG(a-13:0/i-18:0) + CDP-DG(a-13:0/18:2(9Z,11Z)) => Cytidine monophosphate + CL(a-13:0/i-18:0/a-13:0/18:2(9Z,11Z)); catalyst: Cardiolipin synthase (CRLS1)

Linked pathways:
Glycolysis via Dihydroxyacetone phosphate

References:
PMID 16678169, PMID 21173190, PMID 22409430, PMID 18238778, PMID 16460752, PMID 24549054, PMID 7772607, PMID 14702039, PMID 17974005